One subsystem of 1871015.0 (lanl/friendlyNets), a genome-scale metabolic model of Pseudoflavonifractor sp. Marseille-P3106: 5 reactions and 4 genes.
The model file names no subsystems; reactions are grouped by the subsystem or pathway that their identifiers have in BiGG, VMH, KEGG or MetaCyc, so a group may be only a fragment of its pathway.

reaction | equation | compartment | EC | gene rule | PMID
5,10-Methenyltetrahydromethanopterin 10-hydrolase (decyclizing) | 5,10-Methenyltetrahydromethanopterin + H2O ⇌ 5-Formyl-H4MPT + H+ | cytosol | 3.5.4.27 | MBU5434139.1 | -
S-(hydroxymethyl)glutathione synthase | GSH + Formaldehyde ⇌ S-(Hydroxymethyl)glutathione | cytosol | 4.4.1.22 | - | -
ATP:D-fructose-6-phosphate 1-phosphotransferase | D-fructose-6-phosphate + ATP → D-fructose-1,6-bisphosphate + ADP + H+ | cytosol | 2.7.1.11 | MBU5434761.1 | -
D-Fructose-1,6-bisphosphate 1-phosphohydrolase | H2O + D-fructose-1,6-bisphosphate → Phosphate + D-fructose-6-phosphate | cytosol | 3.1.3.11 | MBU5435848.1 | -
D-fructose-1,6-bisphosphate D-glyceraldehyde-3-phosphate-lyase (glycerone-phosphate-forming) | D-fructose-1,6-bisphosphate ⇌ Glycerone-phosphate + Glyceraldehyde3-phosphate | cytosol | 4.1.2.13 | MBU5434763.1 | -

Genes: MBU5434761.1, MBU5435848.1, MBU5434763.1, MBU5434139.1

Subsystem: Methane metabolism